A KEGG organism pathway
Organism: Flagellimonas oceani (Prokaryotes > Bacteria > Bacteroidota > Flagellimonas) (part 2 of 7)
Projected from a reference pathway through KEGG orthologs, so not all of it need apply to this organism.

Reaction sequence 7:
(8) Coproporphyrinogen III <=> Protoporphyrinogen IX. Coproporphyrinogen III + Oxygen <=> Protoporphyrinogen IX + 2 CO2 + 2 H2O (R03220, EC 1.3.3.3). Catalysed by coproporphyrinogen III oxidase: hemF (GVT53_18060). Alternatively: Coproporphyrinogen III + 2 S-Adenosyl-L-methionine <=> Protoporphyrinogen IX + 2 CO2 + 2 L-Methionine + 2 5'-Deoxyadenosine (R06895, EC 1.3.98.3). Catalysed by oxygen-independent coproporphyrinogen III oxidase: hemN (GVT53_20335).
(9) Protoporphyrinogen IX <=> Protoporphyrin. Protoporphyrinogen IX + 3 Acceptor <=> Protoporphyrin + 3 Reduced acceptor (R12605, EC 1.3.99.-). Catalysed by protoporphyrinogen IX oxidase: GVT53_18175.
(10) Protoporphyrin <=> Heme. Protoporphyrin + Fe2+ <=> Heme + 2 H+ (R00310, EC 4.98.1.1). Catalysed by protoporphyrin/coproporphyrin ferrochelatase: hemH (GVT53_18110).

Reaction sequence 8:
(1) 5-Phospho-alpha-D-ribose 1-diphosphate <=> 1-(5-Phospho-D-ribosyl)-ATP. 1-(5-Phospho-D-ribosyl)-ATP + Diphosphate <=> ATP + 5-Phospho-alpha-D-ribose 1-diphosphate (R01071, EC 2.4.2.17). Catalysed by ATP phosphoribosyltransferase: GVT53_07385.
(2) 1-(5-Phospho-D-ribosyl)-ATP <=> Phosphoribosyl-AMP. 1-(5-Phospho-D-ribosyl)-ATP + H2O <=> Phosphoribosyl-AMP + Diphosphate (R04035, EC 3.6.1.31). Catalysed by phosphoribosyl-AMP cyclohydrolase / phosphoribosyl-ATP pyrophosphohydrolase: GVT53_07430.
(3) Phosphoribosyl-AMP <=> 5-(5-Phospho-D-ribosylaminoformimino)-1-(5-phosphoribosyl)-imidazole-4-carboxamide. Phosphoribosyl-AMP + H2O <=> 5-(5-Phospho-D-ribosylaminoformimino)-1-(5-phosphoribosyl)-imidazole-4-carboxamide (R04037, EC 3.5.4.19). Catalysed by phosphoribosyl-AMP cyclohydrolase / phosphoribosyl-ATP pyrophosphohydrolase: GVT53_07430.
(4) 5-(5-Phospho-D-ribosylaminoformimino)-1-(5-phosphoribosyl)-imidazole-4-carboxamide <=> N-(5'-Phospho-D-1'-ribulosylformimino)-5-amino-1-(5''-phospho-D-ribosyl)-4-imidazolecarboxamide (R04640, EC 5.3.1.16). Catalysed by phosphoribosylformimino-5-aminoimidazole carboxamide ribotide isomerase: hisA (GVT53_07410).
(5) N-(5'-Phospho-D-1'-ribulosylformimino)-5-amino-1-(5''-phospho-D-ribosyl)-4-imidazolecarboxamide <=> D-erythro-1-(Imidazol-4-yl)glycerol 3-phosphate. N-(5'-Phospho-D-1'-ribulosylformimino)-5-amino-1-(5''-phospho-D-ribosyl)-4-imidazolecarboxamide + L-Glutamine <=> D-erythro-1-(Imidazol-4-yl)glycerol 3-phosphate + 1-(5'-Phosphoribosyl)-5-amino-4-imidazolecarboxamide + L-Glutamate (R04558, EC 4.3.2.10). Catalysed by imidazole glycerol-phosphate synthase subunit HisF: hisF (GVT53_07425); imidazole glycerol-phosphate synthase subunit HisH: hisH (GVT53_07405).
(6) D-erythro-1-(Imidazol-4-yl)glycerol 3-phosphate <=> 3-(Imidazol-4-yl)-2-oxopropyl phosphate. D-erythro-1-(Imidazol-4-yl)glycerol 3-phosphate <=> 3-(Imidazol-4-yl)-2-oxopropyl phosphate + H2O (R03457, EC 4.2.1.19). Catalysed by imidazoleglycerol-phosphate dehydratase / histidinol-phosphatase: hisB (GVT53_07400).
(7) 3-(Imidazol-4-yl)-2-oxopropyl phosphate <=> L-Histidinol phosphate. L-Histidinol phosphate + 2-Oxoglutarate <=> 3-(Imidazol-4-yl)-2-oxopropyl phosphate + L-Glutamate (R03243, EC 2.6.1.9). Catalysed by histidinol-phosphate aminotransferase: hisC (GVT53_07395), GVT53_16300, GVT53_20540.
(8) L-Histidinol phosphate <=> L-Histidinol. L-Histidinol phosphate + H2O <=> L-Histidinol + Orthophosphate (R03013, EC 3.1.3.15). Catalysed by imidazoleglycerol-phosphate dehydratase / histidinol-phosphatase: hisB.
(9) L-Histidinol <=> L-Histidinal. L-Histidinol + NAD+ <=> L-Histidinal + NADH + H+ (R03012, EC 1.1.1.23). Catalysed by histidinol dehydrogenase: hisD (GVT53_07390).
(10) L-Histidinal <=> L-Histidine. L-Histidinal + H2O + NAD+ <=> L-Histidine + NADH + H+ (R01163, EC 1.1.1.23). Catalysed by histidinol dehydrogenase: hisD.

Reaction sequence 9:
(1) Oxaloacetate <=> Phosphoenolpyruvate. ATP + Oxaloacetate <=> ADP + Phosphoenolpyruvate + CO2 (R00341, EC 4.1.1.49). Catalysed by phosphoenolpyruvate carboxykinase (ATP): pckA (GVT53_12485), pckA (GVT53_15400), pckA (GVT53_20365).
(2) Phosphoenolpyruvate <=> 2-Phospho-D-glycerate. Reaction R00658 (eno), as in step 9 of reaction sequence 3.
(3) 2-Phospho-D-glycerate <=> 3-Phospho-D-glycerate. Reaction R01518 (GVT53_12510, GVT53_01200), as in step 8 of reaction sequence 3.
(4) 3-Phospho-D-glycerate <=> 3-Phospho-D-glyceroyl phosphate. Reaction R01512 (GVT53_17365), as in step 7 of reaction sequence 3.
(5) 3-Phospho-D-glyceroyl phosphate <=> D-Glyceraldehyde 3-phosphate. Reaction R01061 (gap, GVT53_04365, GVT53_08865, GVT53_06155, GVT53_12320), as in step 6 of reaction sequence 3. Alternatively: Reaction R01063 (GVT53_06155, GVT53_12320), as in step 6 of reaction sequence 3.
(6) D-Glyceraldehyde 3-phosphate <=> Glycerone phosphate. Reaction R01015 (GVT53_12605), as in step 5 of reaction sequence 3.
(7) Glycerone phosphate + D-Glyceraldehyde 3-phosphate <=> D-Fructose 1,6-bisphosphate. Reaction R01068 (fbaA, GVT53_10565, GVT53_06150, GVT53_12325), as in step 4 of reaction sequence 3.
(8) D-Fructose 1,6-bisphosphate <=> D-Fructose 6-phosphate. D-Fructose 1,6-bisphosphate + H2O <=> D-Fructose 6-phosphate + Orthophosphate (R00762, EC 3.1.3.11). Catalysed by fructose-1,6-bisphosphatase I: fbp (GVT53_18990).

Reaction sequence 10:
(1) L-Aspartate <=> 4-Phospho-L-aspartate. ATP + L-Aspartate <=> ADP + 4-Phospho-L-aspartate (R00480, EC 2.7.2.4). Catalysed by aspartate kinase: GVT53_19000; bifunctional aspartokinase / homoserine dehydrogenase 1: thrA (GVT53_00350), thrA (GVT53_03615).
(2) 4-Phospho-L-aspartate <=> L-Aspartate 4-semialdehyde. L-Aspartate 4-semialdehyde + Orthophosphate + NADP+ <=> 4-Phospho-L-aspartate + NADPH + H+ (R02291, EC 1.2.1.11). Catalysed by aspartate-semialdehyde dehydrogenase: GVT53_16585.
(3) L-Aspartate 4-semialdehyde <=> (2S,4S)-4-Hydroxy-2,3,4,5-tetrahydrodipicolinate. L-Aspartate 4-semialdehyde + Pyruvate <=> (2S,4S)-4-Hydroxy-2,3,4,5-tetrahydrodipicolinate + H2O (R10147, EC 4.3.3.7). Catalysed by 4-hydroxy-tetrahydrodipicolinate synthase: GVT53_08750.
(4) (2S,4S)-4-Hydroxy-2,3,4,5-tetrahydrodipicolinate <=> 2,3,4,5-Tetrahydrodipicolinate. 2,3,4,5-Tetrahydrodipicolinate + NAD+ + H2O <=> (2S,4S)-4-Hydroxy-2,3,4,5-tetrahydrodipicolinate + NADH + H+ (R04198, EC 1.17.1.8). Catalysed by 4-hydroxy-tetrahydrodipicolinate reductase: dapB (GVT53_10930). Alternatively: 2,3,4,5-Tetrahydrodipicolinate + NADP+ + H2O <=> (2S,4S)-4-Hydroxy-2,3,4,5-tetrahydrodipicolinate + NADPH + H+ (R04199, EC 1.17.1.8). Catalysed by 4-hydroxy-tetrahydrodipicolinate reductase: dapB.
(5) 2,3,4,5-Tetrahydrodipicolinate <=> LL-2,6-Diaminoheptanedioate. LL-2,6-Diaminoheptanedioate + 2-Oxoglutarate <=> 2,3,4,5-Tetrahydrodipicolinate + L-Glutamate + H2O (R07613, EC 2.6.1.83). Catalysed by LL-diaminopimelate aminotransferase: GVT53_00465.
(6) LL-2,6-Diaminoheptanedioate <=> meso-2,6-Diaminoheptanedioate (R02735, EC 5.1.1.7). Catalysed by diaminopimelate epimerase: GVT53_08855.
(7) meso-2,6-Diaminoheptanedioate <=> L-Lysine. meso-2,6-Diaminoheptanedioate <=> L-Lysine + CO2 (R00451, EC 4.1.1.20). Catalysed by diaminopimelate decarboxylase: lysA (GVT53_11455).

Reaction sequence 11:
(1) ADP <=> dADP. dADP + Thioredoxin disulfide + H2O <=> Thioredoxin + ADP (R02017, EC 1.17.4.1). Catalysed by ribonucleoside-diphosphate reductase alpha chain: GVT53_19180; ribonucleoside-diphosphate reductase beta chain: GVT53_19175.
(2) dADP <=> dATP. ATP + dADP <=> ADP + dATP (R01137, EC 2.7.4.6). Catalysed by nucleoside-diphosphate kinase: GVT53_11000.
(3) New starting compound: GDP <=> dGDP. dGDP + Thioredoxin disulfide + H2O <=> GDP + Thioredoxin (R02019, EC 1.17.4.1). Catalysed by ribonucleoside-diphosphate reductase alpha chain: GVT53_19180; ribonucleoside-diphosphate reductase beta chain: GVT53_19175.
(4) dGDP <=> dGTP. ATP + dGDP <=> ADP + dGTP (R01857, EC 2.7.4.6). Catalysed by nucleoside-diphosphate kinase: GVT53_11000.
(5) New starting compound: CDP <=> dCDP. dCDP + Thioredoxin disulfide + H2O <=> Thioredoxin + CDP (R02024, EC 1.17.4.1). Catalysed by ribonucleoside-diphosphate reductase alpha chain: GVT53_19180; ribonucleoside-diphosphate reductase beta chain: GVT53_19175.
(6) dCDP <=> dCTP. ATP + dCDP <=> ADP + dCTP (R02326, EC 2.7.4.6). Catalysed by nucleoside-diphosphate kinase: GVT53_11000.
(7) New starting compound: UDP <=> dUDP. dUDP + Thioredoxin disulfide + H2O <=> Thioredoxin + UDP (R02018, EC 1.17.4.1). Catalysed by ribonucleoside-diphosphate reductase alpha chain: GVT53_19180; ribonucleoside-diphosphate reductase beta chain: GVT53_19175.
(8) dUDP <=> dUTP. ATP + dUDP <=> ADP + dUTP (R02331, EC 2.7.4.6). Catalysed by nucleoside-diphosphate kinase: GVT53_11000.

Reaction sequence 12:
(1) Chorismate <=> Anthranilate. Chorismate + Ammonia <=> Anthranilate + Pyruvate + H2O (R00985, EC 4.1.3.27). Catalysed by anthranilate synthase component I: GVT53_01560; anthranilate synthase component II: GVT53_01555. Alternatively: Chorismate + L-Glutamine <=> Anthranilate + Pyruvate + L-Glutamate (R00986, EC 4.1.3.27). Catalysed by anthranilate synthase component I: GVT53_01560; anthranilate synthase component II: GVT53_01555.
(2) Anthranilate <=> N-(5-Phospho-D-ribosyl)anthranilate. N-(5-Phospho-D-ribosyl)anthranilate + Diphosphate <=> Anthranilate + 5-Phospho-alpha-D-ribose 1-diphosphate (R01073, EC 2.4.2.18). Catalysed by anthranilate phosphoribosyltransferase: trpD (GVT53_01550).
(3) N-(5-Phospho-D-ribosyl)anthranilate <=> 1-(2-Carboxyphenylamino)-1-deoxy-D-ribulose 5-phosphate (R03509, EC 5.3.1.24). Catalysed by phosphoribosylanthranilate isomerase: GVT53_01540.
(4) 1-(2-Carboxyphenylamino)-1-deoxy-D-ribulose 5-phosphate <=> Indoleglycerol phosphate. 1-(2-Carboxyphenylamino)-1-deoxy-D-ribulose 5-phosphate <=> Indoleglycerol phosphate + CO2 + H2O (R03508, EC 4.1.1.48). Catalysed by indole-3-glycerol phosphate synthase: trpC (GVT53_01545).
(5) Indoleglycerol phosphate <=> L-Tryptophan. L-Serine + Indoleglycerol phosphate <=> L-Tryptophan + D-Glyceraldehyde 3-phosphate + H2O (R02722, EC 4.2.1.20). Catalysed by tryptophan synthase alpha chain: GVT53_01530; tryptophan synthase beta chain: trpB (GVT53_01535).

Reaction sequence 13:
(1) L-Aspartate <=> 4-Phospho-L-aspartate. Reaction R00480 (GVT53_19000, thrA), as in step 1 of reaction sequence 10.
(2) 4-Phospho-L-aspartate <=> L-Aspartate 4-semialdehyde. Reaction R02291 (GVT53_16585), as in step 2 of reaction sequence 10.
(3) L-Aspartate 4-semialdehyde <=> L-Homoserine. L-Homoserine + NAD+ <=> L-Aspartate 4-semialdehyde + NADH + H+ (R01773, EC 1.1.1.3). Catalysed by bifunctional aspartokinase / homoserine dehydrogenase 1: thrA. Alternatively: L-Homoserine + NADP+ <=> L-Aspartate 4-semialdehyde + NADPH + H+ (R01775, EC 1.1.1.3). Catalysed by bifunctional aspartokinase / homoserine dehydrogenase 1: thrA.
(4) L-Homoserine <=> O-Phospho-L-homoserine. ATP + L-Homoserine <=> ADP + O-Phospho-L-homoserine (R01771, EC 2.7.1.39). Catalysed by homoserine kinase: GVT53_03610.
(5) O-Phospho-L-homoserine <=> L-Threonine. O-Phospho-L-homoserine + H2O <=> L-Threonine + Orthophosphate (R01466, EC 4.2.3.1). Catalysed by threonine synthase: thrC (GVT53_03605).

Reaction sequence 14 (genes listed for only part of it):
(1) Geranylgeranyl diphosphate <=> Prephytoene diphosphate. 2 Geranylgeranyl diphosphate <=> Diphosphate + Prephytoene diphosphate (R02065, EC 2.5.1.32). Catalysed by 15-cis-phytoene synthase: GVT53_02025.
(2) Prephytoene diphosphate <=> 15-cis-Phytoene. Prephytoene diphosphate <=> Diphosphate + 15-cis-Phytoene (R04218, EC 2.5.1.32). Catalysed by 15-cis-phytoene synthase: GVT53_02025.
(3) 15-cis-Phytoene <=> 15,9'-dicis-Phytofluene. Reaction R09653. No gene is listed for this step.
(4) 15,9'-dicis-Phytofluene <=> 9,15,9'-tricis-zeta-Carotene. Reaction R09654. No gene is listed for this step.
(5) 9,15,9'-tricis-zeta-Carotene <=> 9,9'-dicis-zeta-Carotene. Reaction R09655. No gene is listed for this step.
(6) 9,9'-dicis-zeta-Carotene <=> 7,9,9'-tricis-Neurosporene. Reaction R09656. No gene is listed for this step.
(7) 7,9,9'-tricis-Neurosporene <=> 7,9,7',9'-tetracis-Lycopene. Reaction R09658. No gene is listed for this step.
(8) 7,9,7',9'-tetracis-Lycopene <=> Lycopene. Reaction R07512. No gene is listed for this step.
(9) From the product of step 2: 15-cis-Phytoene <=> all-trans-Phytofluene. 15-cis-Phytoene + Acceptor <=> all-trans-Phytofluene + Reduced acceptor (R09692, EC 1.3.99.28, 1.3.99.29, 1.3.99.31). Catalysed by phytoene desaturase: crtI (GVT53_02030).
(10) all-trans-Phytofluene <=> all-trans-zeta-Carotene. all-trans-Phytofluene + Acceptor <=> all-trans-zeta-Carotene + Reduced acceptor (R04787, EC 1.3.99.28, 1.3.99.29, 1.3.99.31). Catalysed by phytoene desaturase: crtI.
(11) all-trans-zeta-Carotene <=> all-trans-Neurosporene. all-trans-zeta-Carotene + Reduced acceptor + Oxygen <=> all-trans-Neurosporene + 2 H2O + Acceptor (R04798, EC 1.3.99.26, 1.3.99.28, 1.3.99.31). Catalysed by phytoene desaturase: crtI.
(12) all-trans-Neurosporene <=> Lycopene. all-trans-Neurosporene + Reduced acceptor + Oxygen <=> Lycopene + Acceptor + 2 H2O (R04800, EC 1.3.99.26, 1.3.99.31). Catalysed by phytoene desaturase: crtI.

Reaction sequence 15:
(1) IMP <=> Xanthosine 5'-phosphate. IMP + NAD+ + H2O <=> Xanthosine 5'-phosphate + NADH + H+ (R01130, EC 1.1.1.205). Catalysed by IMP dehydrogenase: guaB (GVT53_11465).
(2) Xanthosine 5'-phosphate <=> GMP. ATP + Xanthosine 5'-phosphate + Ammonia <=> AMP + Diphosphate + GMP (R01230, EC 6.3.5.2). Catalysed by GMP synthase (glutamine-hydrolysing): guaA (GVT53_03190). Alternatively: ATP + Xanthosine 5'-phosphate + L-Glutamine + H2O <=> AMP + Diphosphate + GMP + L-Glutamate (R01231, EC 6.3.5.2). Catalysed by GMP synthase (glutamine-hydrolysing): guaA.
(3) GMP <=> GDP. ATP + GMP <=> ADP + GDP (R00332, EC 2.7.4.8). Catalysed by guanylate kinase: gmk (GVT53_18340).
(4) GDP <=> GTP. ATP + GDP <=> ADP + GTP (R00330, EC 2.7.4.6). Catalysed by nucleoside-diphosphate kinase: GVT53_11000.

Reaction sequence 16:
(1) UMP <=> UDP. ATP + UMP <=> ADP + UDP (R00158, EC 2.7.4.22). Catalysed by uridylate kinase: GVT53_20505.
(2) UDP <=> UTP. ATP + UDP <=> ADP + UTP (R00156, EC 2.7.4.6). Catalysed by nucleoside-diphosphate kinase: GVT53_11000.
(3) UTP <=> CTP. ATP + UTP + Ammonia <=> ADP + Orthophosphate + CTP (R00571, EC 6.3.4.2). Catalysed by CTP synthase: GVT53_03235. Alternatively: ATP + UTP + L-Glutamine + H2O <=> ADP + Orthophosphate + CTP + L-Glutamate (R00573, EC 6.3.4.2). Catalysed by CTP synthase: GVT53_03235.
(4) CTP <=> CDP. ATP + CDP <=> ADP + CTP (R00570, EC 2.7.4.6). Catalysed by nucleoside-diphosphate kinase: GVT53_11000.

Reaction sequence 17:
(1) Pantothenate <=> D-4'-Phosphopantothenate. ATP + Pantothenate <=> ADP + D-4'-Phosphopantothenate (R03018, EC 2.7.1.33). Catalysed by type III pantothenate kinase: GVT53_14910.
(2) D-4'-Phosphopantothenate <=> (R)-4'-Phosphopantothenoyl-L-cysteine. CTP + D-4'-Phosphopantothenate + L-Cysteine <=> CMP + Diphosphate + (R)-4'-Phosphopantothenoyl-L-cysteine (R04231, EC 6.3.2.5). Catalysed by phosphopantothenoylcysteine decarboxylase / phosphopantothenate---cysteine ligase: coaBC (GVT53_08735).
(3) (R)-4'-Phosphopantothenoyl-L-cysteine <=> Pantetheine 4'-phosphate. (R)-4'-Phosphopantothenoyl-L-cysteine <=> Pantetheine 4'-phosphate + CO2 (R03269, EC 4.1.1.36). Catalysed by phosphopantothenoylcysteine decarboxylase / phosphopantothenate---cysteine ligase: coaBC.
(4) Pantetheine 4'-phosphate <=> Dephospho-CoA. ATP + Pantetheine 4'-phosphate <=> Diphosphate + Dephospho-CoA (R03035, EC 2.7.7.3). Catalysed by pantetheine-phosphate adenylyltransferase: coaD (GVT53_01490).
(5) Dephospho-CoA <=> CoA. ATP + Dephospho-CoA <=> ADP + CoA (R00130, EC 2.7.1.24). Catalysed by dephospho-CoA kinase: GVT53_08705.

Reaction sequence 18:
(1) D-Fructose 6-phosphate <=> D-Mannose 6-phosphate. D-Mannose 6-phosphate <=> D-Fructose 6-phosphate (R00772, EC 5.3.1.8). Catalysed by mannose-6-phosphate isomerase: GVT53_01790.
(2) D-Mannose 6-phosphate <=> D-Mannose 1-phosphate (R01818, EC 5.4.2.8). Catalysed by phosphomannomutase: glmM (GVT53_07970).
(3) D-Mannose 1-phosphate <=> GDP-mannose. GTP + D-Mannose 1-phosphate <=> Diphosphate + GDP-mannose (R00885, EC 2.7.7.13). Catalysed by mannose-1-phosphate guanylyltransferase: GVT53_13825.
(4) GDP-mannose <=> GDP-4-dehydro-6-deoxy-D-mannose. GDP-mannose <=> GDP-4-dehydro-6-deoxy-D-mannose + H2O (R00888, EC 4.2.1.47). Catalysed by GDPmannose 4,6-dehydratase: gmd (GVT53_17515).
(5) GDP-4-dehydro-6-deoxy-D-mannose <=> GDP-4-amino-4,6-dideoxy-alpha-D-mannose. GDP-4-amino-4,6-dideoxy-alpha-D-mannose + 2-Oxoglutarate <=> GDP-4-dehydro-6-deoxy-D-mannose + L-Glutamate (R10460, EC 2.6.1.102). Catalysed by perosamine synthetase: GVT53_17445.

Reaction sequence 19:
(1) L-Methionine <=> S-Adenosyl-L-methionine. Orthophosphate + Diphosphate + S-Adenosyl-L-methionine <=> ATP + L-Methionine + H2O (R00177, EC 2.5.1.6). Catalysed by S-adenosylmethionine synthetase: GVT53_00340.
(2) S-Adenosyl-L-methionine <=> S-Adenosyl-L-homocysteine. S-Adenosyl-L-methionine + DNA cytosine <=> S-Adenosyl-L-homocysteine + 5-Methylcytosine in DNA (R04858, EC 2.1.1.37). Catalysed by DNA (cytosine-5)-methyltransferase 1: GVT53_02770, dcm (GVT53_17205).
(3) S-Adenosyl-L-homocysteine <=> L-Homocysteine. S-Adenosyl-L-homocysteine + H2O <=> Adenosine + L-Homocysteine (R00192, EC 3.13.2.1). Catalysed by adenosylhomocysteinase: GVT53_15605.
(4) L-Serine + L-Homocysteine <=> L-Cystathionine. L-Serine + L-Homocysteine <=> L-Cystathionine + H2O (R01290, EC 4.2.1.22). Catalysed by cystathionine beta-synthase: GVT53_06910.

Reaction sequence 20:
(1) IMP <=> N6-(1,2-Dicarboxyethyl)-AMP. GTP + IMP + L-Aspartate <=> GDP + Orthophosphate + N6-(1,2-Dicarboxyethyl)-AMP (R01135, EC 6.3.4.4). Catalysed by adenylosuccinate synthase: GVT53_11065, GVT53_17115.
(2) N6-(1,2-Dicarboxyethyl)-AMP <=> AMP. N6-(1,2-Dicarboxyethyl)-AMP <=> Fumarate + AMP (R01083, EC 4.3.2.2). Catalysed by adenylosuccinate lyase: purB.
(3) AMP <=> ADP. ATP + AMP <=> 2 ADP (R00127, EC 2.7.4.3). Catalysed by adenylate kinase: GVT53_13735.
(4) ADP <=> ATP. ATP + NDP <=> ADP + Nucleoside triphosphate (R00331, EC 2.7.4.6). Catalysed by nucleoside-diphosphate kinase: GVT53_11000.

Reaction sequence 21:
(1) D-Ribulose 5-phosphate <=> D-Arabinose 5-phosphate. D-Arabinose 5-phosphate <=> D-Ribulose 5-phosphate (R01530, EC 5.3.1.13). Catalysed by arabinose-5-phosphate isomerase: GVT53_11185.
(2) D-Arabinose 5-phosphate <=> 3-Deoxy-D-manno-octulosonate 8-phosphate. 3-Deoxy-D-manno-octulosonate 8-phosphate + Orthophosphate <=> Phosphoenolpyruvate + D-Arabinose 5-phosphate + H2O (R03254, EC 2.5.1.55). Catalysed by 2-dehydro-3-deoxyphosphooctonate aldolase (KDO 8-P synthase): kdsA (GVT53_12865).
(3) 3-Deoxy-D-manno-octulosonate 8-phosphate <=> 3-Deoxy-D-manno-octulosonate. 3-Deoxy-D-manno-octulosonate 8-phosphate + H2O <=> 3-Deoxy-D-manno-octulosonate + Orthophosphate (R03350, EC 3.1.3.45). Catalysed by 3-deoxy-D-manno-octulosonate 8-phosphate phosphatase (KDO 8-P phosphatase): GVT53_06685.
(4) 3-Deoxy-D-manno-octulosonate <=> CMP-3-deoxy-D-manno-octulosonate. CTP + 3-Deoxy-D-manno-octulosonate <=> Diphosphate + CMP-3-deoxy-D-manno-octulosonate (R03351, EC 2.7.7.38). Catalysed by 3-deoxy-manno-octulosonate cytidylyltransferase (CMP-KDO synthetase): kdsB (GVT53_03560).

Reaction sequence 22:
(1) Tetrahydrofolate <=> 5,10-Methylenetetrahydrofolate. 5,10-Methylenetetrahydrofolate + Glycine + H2O <=> Tetrahydrofolate + L-Serine (R00945, EC 2.1.2.1). Catalysed by glycine hydroxymethyltransferase: GVT53_08565.
(2) 5,10-Methylenetetrahydrofolate <=> 5,10-Methenyltetrahydrofolate. 5,10-Methylenetetrahydrofolate + NADP+ <=> 5,10-Methenyltetrahydrofolate + NADPH (R01220, EC 1.5.1.5). Catalysed by methylenetetrahydrofolate dehydrogenase (NADP+) / methenyltetrahydrofolate cyclohydrolase: folD (GVT53_13355).
(3) 5,10-Methenyltetrahydrofolate <=> 10-Formyltetrahydrofolate. 5,10-Methenyltetrahydrofolate + H2O <=> 10-Formyltetrahydrofolate + H+ (R01655, EC 3.5.4.9). Catalysed by methylenetetrahydrofolate dehydrogenase (NADP+) / methenyltetrahydrofolate cyclohydrolase: folD.
(4) 10-Formyltetrahydrofolate <=> Tetrahydrofolate. Tetrahydrofolate + Formate + ATP <=> ADP + Orthophosphate + 10-Formyltetrahydrofolate (R00943, EC 6.3.4.3). Catalysed by formate--tetrahydrofolate ligase: GVT53_15855.

Reaction sequence 23 (genes listed for only part of it):
(1) L-Histidine <=> Urocanate. L-Histidine <=> Urocanate + Ammonia (R01168, EC 4.3.1.3). Catalysed by histidine ammonia-lyase: hutH (GVT53_19920).
(2) Urocanate <=> 4-Imidazolone-5-propanoate. 4-Imidazolone-5-propanoate <=> Urocanate + H2O (R02914, EC 4.2.1.49). Catalysed by urocanate hydratase: GVT53_19910.
(3) 4-Imidazolone-5-propanoate <=> N-Formimino-L-glutamate. 4-Imidazolone-5-propanoate + H2O <=> N-Formimino-L-glutamate (R02288, EC 3.5.2.7). Catalysed by imidazolonepropionase: GVT53_19915.
(4) N-Formimino-L-glutamate <=> N-Formyl-L-glutamate. Reaction R02286. No gene is listed for this step.
(5) N-Formyl-L-glutamate <=> L-Glutamate. Reaction R00525. No gene is listed for this step.
- Alternative to steps 4-5: N-Formimino-L-glutamate <=> L-Glutamate. N-Formimino-L-glutamate + H2O <=> L-Glutamate + Formamide (R02285, EC 3.5.3.8). Catalysed by formiminoglutamase: hutG (GVT53_19905).

Reaction sequence 24:
(1) Pyruvate <=> (R)-2-Methylmalate. Acetyl-CoA + Pyruvate + H2O <=> (R)-2-Methylmalate + CoA (R07399, EC 2.3.3.21). Catalysed by (R)-citramalate synthase: GVT53_08135.
(2) (R)-2-Methylmalate <=> 2-Methylmaleate. (R)-2-Methylmalate <=> 2-Methylmaleate + H2O (R03896, EC 4.2.1.35). Catalysed by 3-isopropylmalate/(R)-2-methylmalate dehydratase large subunit: leuC (GVT53_08125); 3-isopropylmalate/(R)-2-methylmalate dehydratase small subunit: leuD (GVT53_08130).
(3) 2-Methylmaleate <=> D-erythro-3-Methylmalate. 2-Methylmaleate + H2O <=> D-erythro-3-Methylmalate (R03898, EC 4.2.1.35). Catalysed by 3-isopropylmalate/(R)-2-methylmalate dehydratase large subunit: leuC; 3-isopropylmalate/(R)-2-methylmalate dehydratase small subunit: leuD.
(4) D-erythro-3-Methylmalate <=> 2-Oxobutanoate. 2-Oxobutanoate + CO2 + NADH + H+ <=> D-erythro-3-Methylmalate + NAD+ (R00994, EC 1.1.1.85). Catalysed by 3-isopropylmalate dehydrogenase: leuB (GVT53_08140), leuB (GVT53_08480).

Reaction sequence 25:
(1) Glycine + Lipoylprotein <=> [Protein]-S8-aminomethyldihydrolipoyllysine + CO2 (R03425, EC 1.4.4.2). Catalysed by glycine cleavage system P protein (glycine dehydrogenase): gcvP (GVT53_13780).
(2) [Protein]-S8-aminomethyldihydrolipoyllysine + Tetrahydrofolate <=> Dihydrolipoylprotein + 5,10-Methylenetetrahydrofolate + Ammonia (R04125, EC 2.1.2.10). Catalysed by glycine cleavage system T protein (aminomethyltransferase): gcvT (GVT53_03600).
(3) Dihydrolipoylprotein <=> Lipoylprotein. Dihydrolipoylprotein + NAD+ <=> Lipoylprotein + NADH + H+ (R03815, EC 1.8.1.4). Catalysed by dihydrolipoyl dehydrogenase: lpdA.
(4) From the substrate of step 2: Glycine + Tetrahydrofolate <=> Ammonia + 5,10-Methylenetetrahydrofolate. Glycine + Tetrahydrofolate + NAD+ <=> 5,10-Methylenetetrahydrofolate + Ammonia + CO2 + NADH + H+ (R01221, EC 1.4.1.27). Catalysed by glycine cleavage system P protein (glycine dehydrogenase): gcvP; dihydrolipoyl dehydrogenase: lpdA; glycine cleavage system T protein (aminomethyltransferase): gcvT; glycine cleavage system H protein: gcvH (GVT53_20770).

Reaction sequence 26:
(1) 3-Methyl-2-oxobutanoic acid + Acetyl-CoA <=> alpha-Isopropylmalate. alpha-Isopropylmalate + CoA <=> Acetyl-CoA + 3-Methyl-2-oxobutanoic acid + H2O (R01213, EC 2.3.3.13). Catalysed by 2-isopropylmalate synthase: GVT53_08475.
(2) alpha-Isopropylmalate => (2R,3S)-3-Isopropylmalate. alpha-Isopropylmalate <=> 2-Isopropylmaleate + H2O (R03968, EC 4.2.1.33). Catalysed by 3-isopropylmalate/(R)-2-methylmalate dehydratase large subunit: leuC; 3-isopropylmalate/(R)-2-methylmalate dehydratase small subunit: leuD. Then: (2R,3S)-3-Isopropylmalate <=> 2-Isopropylmaleate + H2O (R04001, EC 4.2.1.33). Catalysed by 3-isopropylmalate/(R)-2-methylmalate dehydratase large subunit: leuC; 3-isopropylmalate/(R)-2-methylmalate dehydratase small subunit: leuD.
(3) (2R,3S)-3-Isopropylmalate <=> 4-Methyl-2-oxopentanoate. (2R,3S)-3-Isopropylmalate + NAD+ <=> (2S)-2-Isopropyl-3-oxosuccinate + NADH + H+ (R04426, EC 1.1.1.85). Catalysed by 3-isopropylmalate dehydrogenase: leuB. Then: 4-Methyl-2-oxopentanoate + CO2 <=> (2S)-2-Isopropyl-3-oxosuccinate (R01652). Non-enzymatic.

Reaction sequence 27 (genes listed for only part of it):
(1) Acetyl-CoA <=> Malonyl-CoA. ATP + Acetyl-CoA + HCO3- <=> ADP + Orthophosphate + Malonyl-CoA (R00742, EC 6.4.1.2). Catalysed by acetyl-CoA carboxylase, biotin carboxylase subunit: accC (GVT53_16660); acetyl-CoA carboxylase carboxyl transferase subunit alpha: GVT53_03025; acetyl-CoA carboxylase carboxyl transferase subunit beta: GVT53_01050; acetyl-CoA carboxylase biotin carboxyl carrier protein: accB (GVT53_16655).
(2) Malonyl-CoA <=> Malonyl-[acyl-carrier protein]. Malonyl-CoA + Acyl-carrier protein <=> CoA + Malonyl-[acyl-carrier protein] (R01626, EC 2.3.1.39). Catalysed by [acyl-carrier-protein] S-malonyltransferase: fabD (GVT53_00020).
(3) From the substrate of step 1: Acetyl-CoA <=> Acetyl-[acyl-carrier protein]. Reaction R01624. No gene is listed for this step.
(4) Acetyl-[acyl-carrier protein] + Malonyl-[acyl-carrier protein] <=> Acetoacetyl-[acp]. Reaction R04355 (GVT53_13925, fabF), as in step 1 of reaction sequence 1.
- Alternative to steps 3-4: Acetyl-CoA + Malonyl-[acyl-carrier protein] <=> Acetoacetyl-[acp]. Acetyl-CoA + Malonyl-[acyl-carrier protein] <=> Acetoacetyl-[acp] + CoA + CO2 (R10707, EC 2.3.1.180). Catalysed by 3-oxoacyl-[acyl-carrier-protein] synthase III: GVT53_01880, GVT53_13785, GVT53_16650.

Reaction sequence 28:
(1) D-Glucose 1-phosphate <=> dTDP-glucose. dTTP + D-Glucose 1-phosphate <=> Diphosphate + dTDP-glucose (R02328, EC 2.7.7.24). Catalysed by glucose-1-phosphate thymidylyltransferase: GVT53_01415, rfbA (GVT53_17430), GVT53_17705.
(2) dTDP-glucose <=> dTDP-4-oxo-6-deoxy-D-glucose. dTDP-glucose <=> dTDP-4-oxo-6-deoxy-D-glucose + H2O (R06513, EC 4.2.1.46). Catalysed by dTDP-glucose 4,6-dehydratase: rfbB (GVT53_17425), GVT53_17530.
(3) dTDP-4-oxo-6-deoxy-D-glucose <=> dTDP-4-dehydro-beta-L-rhamnose (R06514, EC 5.1.3.13). Catalysed by dTDP-4-dehydrorhamnose 3,5-epimerase: rfbC (GVT53_17435).
(4) dTDP-4-dehydro-beta-L-rhamnose <=> dTDP-L-rhamnose. dTDP-L-rhamnose + NADP+ <=> dTDP-4-dehydro-beta-L-rhamnose + NADPH + H+ (R02777, EC 1.1.1.133). Catalysed by dTDP-4-dehydrorhamnose reductase: rfbD (GVT53_17420).

Reaction sequence 29:
(1) Octanoyl-[acp] <=> [Lipoyl-carrier protein E2]-N6-octanoyl-L-lysine. Octanoyl-[acp] + Lipoyl-carrier protein E2 <=> [Lipoyl-carrier protein E2]-N6-octanoyl-L-lysine + Acyl-carrier protein (R12427, EC 2.3.1.181). Catalysed by lipoyl(octanoyl) transferase: lipB (GVT53_14295).
(2) [Lipoyl-carrier protein E2]-N6-octanoyl-L-lysine <=> Enzyme N6-(dihydrolipoyl)lysine. [Lipoyl-carrier protein E2]-N6-octanoyl-L-lysine + [Fe-S] cluster scaffold protein carrying a [4Fe-4S]2+ cluster + 2 S-Adenosyl-L-methionine + 2 Reduced [2Fe-2S] ferredoxin + 8 H+ <=> Enzyme N6-(dihydrolipoyl)lysine + [Fe-S] cluster scaffold protein + 2 Hydrogen sulfide + 4 Fe2+ + 2 L-Methionine + 2 5'-Deoxyadenosine + 2 Oxidized [2Fe-2S] ferredoxin (R12423, EC 2.8.1.8). Catalysed by lipoyl synthase: lipA (GVT53_01355).
(3) From the substrate of step 1: Octanoyl-[acp] <=> [Glycine cleavage system H]-N6-octanoyl-L-lysine. Octanoyl-[acp] + Glycine cleavage system H <=> [Glycine cleavage system H]-N6-octanoyl-L-lysine + Acyl-carrier protein (R12428, EC 2.3.1.181). Catalysed by lipoyl(octanoyl) transferase: lipB.

This pathway is Metabolic pathways - Flagellimonas oceani.
KEGG pathway mut01100
